Aminosugar Metabolism in Caenorhabditis elegans
Subsystem of kaleta_new (LewisLabUCSD/celegans_reconciliation), a genome-scale metabolic model of Caenorhabditis elegans. It holds 10 reactions and 7 genes.

1. Glucosamine-phosphate N-acetyltransferase (R_ACGAM6PS_n), EC 2.3.1.4
   Acetyl-CoA + D-Glucosamine 6-phosphate <=> N-Acetyl-D-glucosamine 6-phosphate + H+ + CoA  (nucleus)
   Genes: gna-1
   Note: Synonyms: Phosphoglucosamine acetylase, Phosphoglucosamine transacetylase
proteins: B0024.12
citations:

2. Phosphoacetylglucosamine mutase (R_ACGAMPM_n), EC 5.4.2.3
   N-Acetyl-D-glucosamine 1-phosphate <=> N-Acetyl-D-glucosamine 6-phosphate  (nucleus)
   Genes: pgm-3
   Note: Synonyms: N-acetylglucosamine-phosphate mutase, Acetylglucosamine phosphomutase
proteins: F21D5.1
citations:

3. Phosphoacetylglucosamine mutase (R_ACGAMPM_c), EC 5.4.2.3
   N-Acetyl-D-glucosamine 1-phosphate <=> N-Acetyl-D-glucosamine 6-phosphate  (cytosol)
   Genes: pgm-3
   Note: Synonyms: N-acetylglucosamine-phosphate mutase, Acetylglucosamine phosphomutase
proteins: F21D5.1
citations:

4. Glucosamine-phosphate N-acetyltransferase (R_ACGAM6PS_c), EC 2.3.1.4
   Acetyl-CoA + D-Glucosamine 6-phosphate <=> N-Acetyl-D-glucosamine 6-phosphate + H+ + CoA  (cytosol)
   Genes: (gna-2) or (gna-1)
   Note: Synonyms: Phosphoglucosamine acetylase, Phosphoglucosamine transacetylase
proteins: T23G11.2, B0024.12
citations:

5. UDP-N-acetylglucosamine pyrophosphorylase (R_UAGDP_c), EC 2.7.7.23
   N-Acetyl-D-glucosamine 1-phosphate + H+ + UTP <=> UDP-N-acetyl-D-glucosamine + Diphosphate  (cytosol)
   Genes: C36A4.4
   Note: Synonyms: N-acetylglucosamine-1-phosphate uridyltransferase, UDP-N-acetylglucosamine diphosphorylase
proteins: C36A4.4
citations:

6. UDP-N-acetylglucosamine 4-epimerase (R_UDP_N_ACETYLGLUCOSAMINE_4_EPIMERASE_RXN_c), EC 5.1.3.7
   UDP-N-acetyl-D-glucosamine => UDP-N-acetyl-D-galactosamine  (cytosol)
   Genes: gale-1
   Note: Synonyms: UDP acetylglucosamine epimerase, uridine diphosphoacetylglucosamine epimerase, uridine diphosphate                          ,N,-acetylglucosamine-4-epimerase, uridine 5prime-diphospho-,N,-acetylglucosamine-4-epimerase
proteins: MONOMER909-4058
citations:

7. Glucosamine--fructose-6-phosphate aminotransferase (isomerizing) (R_GF6PTA_c), EC 2.6.1.16
   D-Fructose 6-phosphate + L-glutamine <=> L-glutamate + D-Glucosamine 6-phosphate  (cytosol)
   Genes: (gfat-1) or (gfat-2)
   Note: Synonyms: Glucosamine-6-phosphate synthase, L-glutamine-d-fructose-6-phosphate amidotransferase, Glucosamine-6-phosphate isomerase                          (glutamine-forming), D-fructose-6-phosphate amidotransferase, Hexosephosphate aminotransferase
proteins: F07A11.2, F22B3.4
citations:

8. Glucosamine--fructose-6-phosphate aminotransferase (isomerizing) (R_GF6PTA_m), EC 2.6.1.16
   D-Fructose 6-phosphate + L-glutamine <=> L-glutamate + D-Glucosamine 6-phosphate  (mitochondrion)
   Genes: gfat-2
   Note: Synonyms: Glucosamine-6-phosphate synthase, L-glutamine-d-fructose-6-phosphate amidotransferase, Glucosamine-6-phosphate isomerase                          (glutamine-forming), D-fructose-6-phosphate amidotransferase, Hexosephosphate aminotransferase
proteins: F22B3.4
citations:

9. Glucosamine-phosphate N-acetyltransferase (R_ACGAM6PS_m), EC 2.3.1.4
   Acetyl-CoA + D-Glucosamine 6-phosphate <=> N-Acetyl-D-glucosamine 6-phosphate + H+ + CoA  (mitochondrion)
   Genes: gna-2
   Note: Synonyms: Phosphoglucosamine acetylase, Phosphoglucosamine transacetylase
proteins: T23G11.2
citations:

10. UDP-N-acetylglucosamine 4-epimerase (R_UDP_N_ACETYLGLUCOSAMINE_4_EPIMERASE_RXN_m), EC 5.1.3.7
   UDP-N-acetyl-D-glucosamine => UDP-N-acetyl-D-galactosamine  (mitochondrion)
   Genes: gale-1
   Note: Synonyms: UDP acetylglucosamine epimerase, uridine diphosphoacetylglucosamine epimerase, uridine diphosphate                          ,N,-acetylglucosamine-4-epimerase, uridine 5prime-diphospho-,N,-acetylglucosamine-4-epimerase
proteins: MONOMER909-4058
citations:

Genes: gna-2, gna-1, pgm-3, C36A4.4, gfat-1, gfat-2, gale-1